One subsystem of AGORA2 Escherichia coli 96 0427, a genome-scale metabolic model of Escherichia coli 96 0427, version 2.01: 575 reactions and 117 genes.

1. Demand for ATP, Cytosolic
   ATP + H2O → ADP + H+ + phosphate  (cytosol)

2. DNA replication
   → DNA replication  (cytosol)
   Genes: BB96_RS06870 and BB96_RS09765 and unknown genes and BB96_RS03425 and (WP_000059116.1 or BB96_RS03420) and unknown gene and (WP_000290823.1 or BB96_RS01675 or BB96_RS28395 or BB96_RS31420 or BB96_RS0124690 or WP_000126692.1) and unknown gene and BB96_RS21060 and unknown gene and BB96_RS02305 and BB96_RS17810 and unknown gene and BB96_RS06940 and BB96_RS23420 and BB96_RS02895 and (BB96_RS10820 or WP_001281251.1) and (BB96_RS15990 or WP_001295576.1) and BB96_RS21810 and (WP_000918827.1 or BB96_RS06725 or WP_000016225.1) and (WP_000072067.1 or BB96_RS03435) and unknown gene

3. Protein biosynthesis
   → Protein biosynthesis  (cytosol)
   Genes: BB96_RS05950 and BB96_RS21520 and BB96_RS04255 and BB96_RS11530 and BB96_RS08580 and BB96_RS13695 and BB96_RS06730 and BB96_RS05600 and BB96_RS05675 and BB96_RS14080 and BB96_RS05650 and BB96_RS02070 and BB96_RS05525 and unknown gene and (BB96_RS18430 or BB96_RS02300 or BB96_RS22735) and BB96_RS13710 and unknown gene and BB96_RS05655 and BB96_RS05605 and BB96_RS06250 and BB96_RS12910 and BB96_RS05665 and BB96_RS05585 and BB96_RS01310 and BB96_RS05620 and BB96_RS19465 and BB96_RS13705 and BB96_RS05955 and BB96_RS03415 and BB96_RS00965 and BB96_RS03930 and BB96_RS02075 and BB96_RS05595 and BB96_RS0124765 and BB96_RS24180 and unknown gene and BB96_RS05590 and BB96_RS05625 and BB96_RS05355 and (BB96_RS05715 or WP_000004459.1) and BB96_RS05560 and BB96_RS13700 and BB96_RS21050 and BB96_RS06145 and BB96_RS02065 and BB96_RS0125705 and BB96_RS06150 and BB96_RS05615 and BB96_RS09325 and BB96_RS05670 and BB96_RS05575 and BB96_RS08905 and BB96_RS12960 and BB96_RS23495 and BB96_RS05565 and BB96_RS05645 and BB96_RS08890 and BB96_RS05570 and BB96_RS00955 and BB96_RS05520 and BB96_RS09810 and BB96_RS00710 and BB96_RS05685 and BB96_RS19635 and unknown gene and BB96_RS13715 and BB96_RS00960 and BB96_RS05610 and BB96_RS05640 and BB96_RS03935 and BB96_RS05635 and BB96_RS05580 and (BB96_RS22740 or BB96_RS0127680) and BB96_RS0127685 and BB96_RS23400 and BB96_RS04260 and BB96_RS05630

4. RNA transcription
   → RNA transcription  (cytosol)
   Genes: BB96_RS10365 and unknown gene and BB96_RS06775 and (WP_000239733.1 or BB96_RS03410) and BB96_RS09065 and (WP_000437371.1 or BB96_RS06720) and BB96_RS08900 and unknown genes and BB96_RS02060 and BB96_RS05680 and (WP_001031057.1 or BB96_RS06230) and BB96_RS02055

Boundary reactions, cytosol, leaves the system: 4-Hydroxy-benzyl alcohol; 5-deoxyribose; 5-Methylthio-D-ribose; S-Adenosyl-4-methylthio-2-oxobutanoate; glycolaldehyde; Hydroquinone; Sodium; Biotin; 5-Deoxyadenosine; glycine betaine; KDO(2)-lipid IV(A) with laurate; [ThiS protein].

Boundary reactions, cytosol, both ways: 4,5-dihydroxy-2,3-pentanedione; Produced biomass; 5,6-Dimethylbenzimidazole; Sulfur; Thiocarboxy-[ThiS protein].

Boundary reactions, extracellular space, both ways: 1,5-Diaminopentane; 1-hydroxy S-ibuprofen; 1-hydroxy S-ibuprofen-glucuronide; 1-OH-midazolam-glucuronide; 1-OH-midazolam; 2-Dehydro-3-deoxy-D-gluconate; 2-Demethylmenaquinone 8; 2-hydroxy-atorvastatin-acid / ortho-hydroxy-atorvastatin acid; 2-hydroxy-atorvastatin-acyl-glucuronide; 2-hydroxy-atorvastatin-lactone / ortho-hydroxy-atorvastatin lactone; 2-hydroxy-atorvastatin-lactone-glucuronide; 2-hydroxy-S-ibuprofen; 2-hydroxy S-ibuprofen-glucuronide; 2-Oxobutanoate; 2-Hydroxycarbamazepine; 2-Hydroxy Carbamazepine Glucuronide; 2-Hydroxymetronidazole; 2-Hydroxymetronidazole Glucuronide; L-dopa; 3-hydroxy S-ibuprofen; 3-hydroxy S-ibuprofen-glucuronide; 3-methoxy-acetaminophen; 3-Hydroxycarbamazepine; 3-Hydroxy Carbamazepine Glucuronide; 3-Hydroxydesloratadine; 3-Hydroxydesloratadine Glucuronide; 3-Hydroxy N-Desethylamiodarone (3-Hydroxy_MDEA) (M8); 3-Hydroxy N-Desethylamiodarone Glucuronide (3-Hydroxy_MDEA_Glc) (M15); 3-Hydroxymorphinan; 3-Hydroxymorphinan O-Glucuronide; 4-Aminobutanoate; 4-Aminobenzoate; 4-Dehydroxytempol; 4-Dehydroxytempol 1-O-Glucuronide; 4-OH-midazolam-glucuronide; 4-Hydroxydiclofenac; 4-Hydroxydiclofenac Glucuronide; 4-Hydroxybenzyl Ketoprofen; 4-Hydroxybenzyl Ketoprofen Glucuronide; 4-Hydroxy Levamisole (M1); 4-Hydroxy Levamisole Glucuronide; 4-Hydroxymethamphetamine; 4-Hydroxymethamphetamine Glucuronide; 4-Hydroxypropanolol; 4-Hydroxypropranolol Glucuronide; 4-Hydroxytriazolam; 4-Hydroxy Triazolam Glucuronide; 4-Hydroxyvoriconazole; 4-Hydroxyvoriconazole Glucuronide; 4-OH-midazolam; 5-Aminosalicylic Acid (Mesalamine); 5-Fluorouracil; 5-Methyltetrahydrofolate; 5-Hydroxy-Sulfapyridine; 5-Hydroxy-Sulfapyridine-O-Glucuronide; 5-hydroxy-fluvastatin; 5-hydroxy-fluvastatin-glucuronide; 6-beta-OH-gliclazide; 6-beta-OH-gliclazide-glucuronide; 6-hydroxy-fluvastatin; 6-hydroxy-fluvastatin-glucuronide; 7-Aminoclonazepam; 7-beta-OH-gliclazide; 7-beta-OH-gliclazide-glucuronide; 7-Dehydrochenodeoxycholate; 3alpha,12alpha-Dihydroxy-7-oxo-5beta-cholanate; 7-hydroxy-Efavirenz; 7-hydroxy-Efavirenz Glucuronide; 8,14-Dihydroxyefavirenz; 8,14-Dihydroxyefavirenz Glucuronide; 8-hydroxy-Efavirenz; 8-hydroxy-Efavirenz Glucuronide; chenodeoxycholate; L-cysteate(1-); N-Hydroxylated Phenacetin; N-Hydroxylated Phenacetin Glucuronide; R-6-Hydroxywarfarin; R-6-Hydroxywarfarin Glucuronate; R-7-Hydroxywarfarin; R-7-Hydroxy Warfarin Glucuronate; R-8-Hydroxywarfarin; R-8-Hydroxywarfarin Glucuronate; S-4-Hydroxywarfarin; S-4-Hydroxywarfarin Glucuronate; S-6-Hydroxywarfarin; S-6-Hydroxywarfarin Glucuronate; Acetate; N-Acetyl-5-Aminosalicylic Acid; Acetyl 4-Aminobenzoylglycine; Acetyl 4-Aminobenzoylglycine Glucuronide; Acetaldehyde; N-acetyl-D-glucosamine; N-Acetylisoniazid; acetaminophen/ paracetamol; Acetaminophen Glucuronide; Acetaminophen glucuronide; Adenosine; Adenosylcobalamin; 2-Oxoglutarate; D-alanine; L-alanine; L-alanyl-L-aspartate; L-alanyl-L-glutamine; L-alanyl-L-glutamate; L-alanylglycine; L-alanyl-L-histidine; L-alanyl-L-leucine; L-alanyl-L-threonine; Allantoin; 4-Hydroxyalprazolam; 4-Hydroxyalprazolam Glucuronide; Alpha-Hydroxyalprazolam; Alpha-Hydroxyalprazolam Glucuronide; Desmethylalfentanil (AM14); Desmethylalfentanil Glucuronide (AM14 Glucuronide); AM1c (cyclosporine); AM1c-glucuronide (cyclosporine); N-(4-Hydroxyphenyl)Propanamide (AM5); N-(4-Hydroxyphenyl)Propanamide Glucuronide (AM5 Glucuronide); Desmethylnoralfentanil (AM6); Desmethylnoralfentanil Glucuronide (AM6 Glucuronide); Amiodarone; Carboxylamiodarone (M12); Carboxylamiodarone Glucuronide (M19); Amiodarone Glucuronide (M16); 4-Aminobenzoylglycine; 4-Aminobenzoylglycine Glucuronide; Oxidation Product Of M3 M6; Amantadine M6 Glucuronide; 7-Amino Nitrozepam; L-arabinose; Arbutin; L-arginine; L-asparagine; arsenite; arsenate; L-aspartate; atorvastatin-acid; atorvastatin-acyl-glucuronide / G2; atorvastatin-ether-glucuronide -G1; atorvastatin-lactone; atorvastatin-lactone-ether-glucuronide / G3; (Bis-(P-Hydroxyphenyl)-Pyridyl-2-Methane; Bis-(P-Hydroxy-Phenyl)-Pyridyl-2-Methane Glucuronide; BILR 355; BILR M10; BILR M12; BILR M14; BILR M15; BILR M16.

Boundary reactions, extracellular space, both ways: BILR M7; Bosentan; Bosentan Glucuronide; Biotin; butanesulfonate; benzoate; Benzoic Acid Glucuronide; Benzamide; calcium(2+); S-carboxy ibuprofen; S-carboxy ibuprofen glucuronide; Cob(I)alamin; Cob(II)alamin; Carbamazepine; Carbamazepine Glucuronide; Cadmium; CD6168; CD6168 Glucuronide; L-cysteinylglycine; Chloramphenicol; Chloramphenicol 3-Glucuronide; Choline; Cholate; Citrate; Chloride; Celecoxib; Carboxycelecoxib; Carboxycelecoxib Glucuronide; Celecoxib Glucuronide; Clopidogrel Carboxylic Acid; Clopidogrel Acyl-Beta-D-Glucuronide; Carbon dioxide; Co2+; L-Carnitine; cerivastatin-M1; cerivastatin-M23; cytosine; crotonobetaine; Cu2+; cerivastatin-M1-glucuronide; cerivastatin-M23-glucuronide; Cyanate; Cytidine; Clonazepam; Deaminated Amiodarone (M5); Deaminated Amiodarone Glucuronide (M14); 2-deoxyadenosine; Diclofenac; Diclofenac Acyl Glucuronide; deoxycholic acid; Deoxycytidine; Di-N-Desethylamiodarone (DDEA); Di-N-Desethylamiodarone Glucuronide Conjugate (DDEA_Glc); Desmethylastemizole; Desmethylastemozole Glucuronide; Gemcitabine; 2,2-Difluorodeoxyuridine; glycochenodeoxycholate; Deoxyguanosine; 2,3-dihydroxicinnamic acid; 3-(2,3-Dihydroxyphenyl)propanoate; Digoxin; Digoxin 16-Glucuronide; Deoxyinosine; Deleobuvir; Deleobuvir Glucuronide; Dimethylamine; Dimethyl sulfide; Dimethyl sulfoxide; 5-O-Desmethyl Donepezil; 6-O-Desmethyldonepezil; Donepezil Metabolite M11; Donepezil Metabolite M12; Donepezil Metabolite M13; Donepezil Metabolite M14; Donepezil Metabolite M9; Etravarine Dihydroxylated (M4, M5, M6); Etravarine Dihydroxylated Glucuronide; Dihydroxyvoriconazole; Dihydroxyvoriconazole Glucuronide; Dopamine; 2-deoxy-D-ribose; Deoxyuridine; Dextrorphan; Dextrorphan O-Glucuronide; Efavirenz; Efavirenz Glucuronide; Eltrombopag; Eltrombopag Glucuronide (M2); Eltrombopag M3 (Glucuronide Conjugate); Eltrombopag M4 (Glucuronide Conjugate); Estradiol c; 17beta-estradiol 3-glucosiduronic acid; Estriol c; 16-Glucuronide-estriol; Estrone cytosol; estrone 3-glucosiduronic acid; Ethanolamine; ethanesulfonate; Ethanol; Ezetimibe; Ezetimibe Glucuronide; formaldehyde; 5-Fluorocytosine; Fe2+; Fe3+; Ferrichrome; Folate; Formate; D-Fructose; D-Fructuronate; L-Fucose 1-phosphate; Fumarate; fluvastatin; fluvstatin-glucuronide; des-isopropyl-dihydro-fluvastatin-tetranor; des-isopropyl-dihydro-fluvastatin-tetranor-glucuronide; D-Glucose 6-phosphate; D-Galactose; D-Galactarate; D-Galactonate; galactitol; D-Galacturonate; D-Glucosamine; gamma-butyrobetaine; glycocholate; glucuronide-conjugate of 3-methoxy-acetaminophen; D-glucose; D-gluconate; D-glucarate(2-); D-glucuronate; L-glutamine; Galantamine; Galantamine Glucuronide; L-glutamate; Glycine; Glycyl-L-asparagine; Glycyl-L-aspartate; glycine betaine; Glycerol; Glycerol 3-phosphate; Gly-Cys; Glycyl-L-glutamine; Glycyl-L-glutamate; Glycylleucine; Glycyl-L-methionine; Glycylphenylalanine; Glycylproline; Glycyl-L-tyrosine; Gemfibrozil.

Boundary reactions, extracellular space, both ways: Gemfibrozil 1-O-Beta-Glucuronide; Gemfibrozil M1 (4-Ring Hydroxylated Metabolite); Gemfibrozil M2 (Benzyl Alcohol Metabolite); Gemfibrozil M3 (Benzoic Acid Metabolite); M3 Glucuronide; M2 Glucuronide; M1 Glucuronide; Guanosine; glucuronide-thiomethyl-acetaminophen conjugate; proton; Hydrogen; Water; Hexadecanoate (n-C16:0); hexanesulfonate; Hg2+; L-histidine; Hesperetin; Hesperetin 3,7-Diglucuronide; Hesperetin 3-O-Glucuronide (Aglycone Of Hesperidin); Hesperetin 3-O-Sulfate; Hesperetin 3-O-Glucuronide 7-Sulfate; Hesperetin 7-O-Glucuronide (Aglycone Of Hesperidin); Hesperetin 7-O-Sulfate; Hesperetin 7-O-Glucuronide 3-Sulfate; Hypoxanthine; ibuprofen-S; ibuprofen acyl glucuronide; L-Idonate; L-isoleucine; Indomethacin; Indomethacin Glucuronide; indole-3-acetate; Indole; Inosine; Indinavir; Indanyl Glucuronide M1; Isethionic acid; Isoniazid; Isosorbide 5-Mononitrate; Isosorbide 5-Mononitrate 2-Beta-D-Glucuronide; potassium; Ketoprofen (2-(3-Benzoylphenyl)Propionic Acid); Ketoprofen Glucuronide; D-lactate; L-lactate; Lactulose; Lactose; L-leucine; Losartan-E3174/ losartan-M6; Losartan; Losartan-N1-glucuronide; Losartan-M4 (glucuronide derivative); Losartan-N2-glucuronide / Losartan-M7; L-lysine; L-malate; Maltose; Maltohexaose; maltotriose; D-Mannose; D-Mannose 6-phosphate; mannotriose (beta-1,4); Midazolam; Midazolam Glucuronide; Midazolam-Glucuronide; Melibiose; methanol; D-Methionine; L-methionine; L-methionyl-L-alanine; L-methionine-R-sulfoxide; L-Methionine Sulfoxide; magnesium; Misonidazole; Misonidazole Glucuronide; Mn2+; D-Mannitol; 3-(n-Morpholino)Propanesulfonic Acid; Menaquinone 7; Menaquinone 8; Morphine; Morphine 3-Glucuronide; Morphine 6-Glucuronide; methanesulfonate; Metronidazole; Metronidazole Beta-D-Glucuronide; Sodium; Nicotinate; Nicotinamide; Nitrosochloramphenicol; Ammonium; NMN; Nitrite; Nitrate; Nisoldipine (M5); Nisoldipine (M5) Glucuronide; Norverapamil; Norverapamil Glucuronide; Nitrazepam, Benzalin, Neozepam; O2; octadecanoate (n-C18:0); O-Desmethylepigalantamine; O-Desmethylepigalantamine Glucuronide; O-Desmethylgalantamine; O-Desmethylgalantamine Glucuronide; Etravarine Monohydroxylated (M1, M2, M3); Etravarine Monohydroxylated Glucuronide (M7); P-Hydroxyphenobarbital; Phenobarbital O-Glucuronide; Ornithine; oxalate(2-); phenylacetate; Lead; p-Cresol; L-phenylalanine; Protoheme; p-hydroxyphenylpropionic acid; 3-(3-Hydroxyphenyl)Propionate Glucuronide; Phenacetin Glucuronide; hydrogenphosphate; Pimelate; (R)-Pantothenate; Propionate; Diphosphate; Phenylpropanoate; L-proline; Probenecid; Probenecid Acyl Beta-D-Glucuronide; Prontosil; Prontosil Glucuronide; Propranolol; Propranolol Glucuronide; Paroxetine Mi; Paroxetine Mii; Paroxetine Mii Glucuronide; Paroxetine Mi Glucuronide; Putrescine; pitavastatin; pitavastatin-glucuronide; pravastatin; pravastatin glucuronide; Pyridoxamine; Pyridoxal; Pyridoxine; R406; Lactam N-Glucuronide Of R406; R529; Glucuronide R529; R788 (Fostamatinib); Regorafenib; regorafenib-N-ß-glucuronide.

Boundary reactions, extracellular space, both ways: Repaglinide; Repaglinide Acyl-Beta-D-Glucuronide; D-ribose; Riboflavin; SKF 104557 (N-Despropyl Ropinirole); SKF 104557 Carbamyl Glucuronide; SKF 96990; SKF 96990 Glucuronide; Hydroxy Ropinirole; SKF 89124 Glucuronide; rosuvastatin; rosuvastatin-glucuronide; Salicin; Sb-611855 (Intermediate Of M3); Sb_Y (Intermediate Of M4); D-glucitol; SCH 488128; SCH 57871; SCH 57871 Glucuronide; selenate; selenite; D-serine; L-serine; Nw 1689 (N-Dealkylated Safinamide); Nw 1689 Acyl Glucuronide; Sulfathiazole; Sulfathiazole Glucuronide; Siroheme; simvastatin-acyl-glucuronide; 2-Sulfamoylacetylphenol; 2-Sulfamoylacetylphenol Glucuronide; simvastatin dihydroxy acid form; SN-38; SN38 glucuronide; sulfate; Spermidine; Sulfinpyrazone; Sulfinpyrazone Glucuronide; Sulfinpyrazone Sulfone; Sulfinpyrazone Sulfone Glucuronide; Sitagliptin; Sitagliptin M3 (Ether Glucuronide Conjugate Of A Hydroxylated Derivative); Sitagliptin M4 (N-Carbomyl Glucuronide Conjugate); Succinate; Sucrose; sulfoacetate; D-Tagaturonate; N-(2-Methyl-3-Chlorophenyl)-Anthranilic Acid; Taurine; taurocholate; taurochenodeoxycholate; Taurodeoxycholic acid; Troglitazone; Troglitazone Glucuronide; 5,6,7,8-Tetrahydrofolate; Thiamin; L-threonine; thiomethyl-sulphoxide-conjugate-acetaminophen; Thymidine; Tolfenamic Acid; Tolfenamic Acid 1A; Tolfenamic Acid 1B; Tolfenamic Acid 1X; Tolfenamic Acid 2; Tolfenamic Acid 2A; Tolfenamic Acid 3; Tolfenamic Acid 4; N-(2-Hydroxymethyl-3-Chlorophenyl)-Anthranilic Acid; N-(2-Hydroxymethyl-3-Chloro-4-Hydroxyphenyl)-Anthranilic Acid; N-(2-Formyl-3-Chlorophenyl) Anthranilic Acid; N-(2-Methyl-3- Chloro-4-Hydroxyphenyl)-Anthranilic Acid; Tolfenamic Acid M4A; N-(2-Methyl-3-Chloro-5-Hydroxyphenyl)-Anthranilic Acid; Tolfenamic Acid M5A; Tolfenamic Acid M5B; N-(2-Carboxy-3-Chlorophenyl)-Anthranilic Acid; N-(2-Methyl-3-Chloro-4-Metoxyphenyl)-Anthranilic Acid; Telmisartan; Telmisartan Glucuronide; trimethylamine; thiomethyl-conjugate-acetaminophen; Trimethylamine N-oxide; Tolcapone; Tolcapone N-Acetyl Amino Metabolite; Tolcapone N-Acetyl Amino Glucuronide; Tolcapone Amine Derivative; Tolcapone Amine Glucuronide; Tolcapone 3-Beta-D-Glucuronide; Tempol 1-O-Glucuronide And 4-O-Glucoside; Tempol 4-O-Glucoside; Tempol 4-O-Glucuronide; Tempol Hydroxylamine; Trehalose; L-tryptophan; thiomethyl-sulphoxide-acetaminophen-glucuronide; thiosulfate(2-); tetradecanoate (n-C14:0); L-tyrosine; uracil; Uridine; L-valine; Xanthine; aldehydo-D-xylose; Zinc.

Genes: BB96_RS06870, BB96_RS09765, BB96_RS03425, WP_000059116.1, BB96_RS03420, WP_000290823.1, BB96_RS01675, BB96_RS28395, BB96_RS31420, BB96_RS0124690, WP_000126692.1, BB96_RS21060, BB96_RS02305, BB96_RS17810, BB96_RS06940, BB96_RS23420, BB96_RS02895, BB96_RS10820, WP_001281251.1, BB96_RS15990, WP_001295576.1, BB96_RS21810, WP_000918827.1, BB96_RS06725, WP_000016225.1, WP_000072067.1, BB96_RS03435, BB96_RS05950, BB96_RS21520, BB96_RS04255, BB96_RS11530, BB96_RS08580, BB96_RS13695, BB96_RS06730, BB96_RS05600, BB96_RS05675, BB96_RS14080, BB96_RS05650, BB96_RS02070, BB96_RS05525, BB96_RS18430, BB96_RS02300, BB96_RS22735, BB96_RS13710, BB96_RS05655, BB96_RS05605, BB96_RS06250, BB96_RS12910, BB96_RS05665, BB96_RS05585, BB96_RS01310, BB96_RS05620, BB96_RS19465, BB96_RS13705, BB96_RS05955, BB96_RS03415, BB96_RS00965, BB96_RS03930, BB96_RS02075, BB96_RS05595, BB96_RS0124765, BB96_RS24180, BB96_RS05590, BB96_RS05625, BB96_RS05355, BB96_RS05715, WP_000004459.1, BB96_RS05560, BB96_RS13700, BB96_RS21050, BB96_RS06145, BB96_RS02065, BB96_RS0125705, BB96_RS06150, BB96_RS05615, BB96_RS09325, BB96_RS05670, BB96_RS05575, BB96_RS08905, BB96_RS12960, BB96_RS23495, BB96_RS05565, BB96_RS05645, BB96_RS08890, BB96_RS05570, BB96_RS00955, BB96_RS05520, BB96_RS09810, BB96_RS00710, BB96_RS05685, BB96_RS19635, BB96_RS13715, BB96_RS00960, BB96_RS05610, BB96_RS05640, BB96_RS03935, BB96_RS05635, BB96_RS05580, BB96_RS22740, BB96_RS0127680, BB96_RS0127685, BB96_RS23400, BB96_RS04260, BB96_RS05630, BB96_RS10365, BB96_RS06775, WP_000239733.1, BB96_RS03410, BB96_RS09065, WP_000437371.1, BB96_RS06720, BB96_RS08900, BB96_RS02060, BB96_RS05680, WP_001031057.1, BB96_RS06230, BB96_RS02055

Subsystem: Exchange/demand reaction